Reactions with no subsystem in Mycobacterium tuberculosis H37Rv (part 2 of 3)
Subsystem of sMtb_BiGG_Identifiers (Braden-Griebel/mycogeneexplorer), a genome-scale metabolic model of Mycobacterium tuberculosis H37Rv. It holds 417 reactions and 207 genes.

- 2-Oxoglutarate + Lipoamide <=> CO2 + S-Succinyldihydrolipoamide in the cytosol. KDH, encoded by Rv1248c.
- 4-Methyl-2-oxopentanoate + Lipoamide => S-(3-Methylbutanoyl)-dihydrolipoamide + CO2 in the cytosol. PDHB, encoded by bkdB and bkdA.
- S-(3-Methylbutanoyl)-dihydrolipoamide + CoA <=> Dihydrolipoamide + 3-Methylbutanoyl-CoA in the cytosol. BKDC2, encoded by bkdC.
- C8-acyl-ACP-FAS + Malonyl-CoA => CoA + malonyl-C8-acyl-ACP-FAS in the cytosol. FAS20, encoded by fas.
- malonyl-C8-acyl-ACP-FAS => beta-keto-C10-acyl-ACP-FAS + CO2 in the cytosol. FAS21, encoded by fas.
- beta-keto-C10-acyl-ACP-FAS + H+ + NADPH => D-3-hydroxy-C10-acyl-ACP-FAS + NADP+ in the cytosol. FAS22, encoded by fas.
- D-3-hydroxy-C10-acyl-ACP-FAS => H2O + trans-delta-2-enoyl-C10-acyl-ACP-FAS in the cytosol. FAS23, encoded by fas.
- H+ + NADH + trans-delta-2-enoyl-C10-acyl-ACP-FAS => C10-acyl-ACP-FAS + NAD+ in the cytosol. FAS24, encoded by fas.
- C10-acyl-ACP-FAS + Malonyl-CoA => CoA + malonyl-C10-acyl-ACP-FAS in the cytosol. FAS25, encoded by fas.
- malonyl-C10-acyl-ACP-FAS => beta-keto-C12-acyl-ACP-FAS + CO2 in the cytosol. FAS26, encoded by fas.
- beta-keto-C12-acyl-ACP-FAS + H+ + NADPH => D-3-hydroxy-C12-acyl-ACP-FAS + NADP+ in the cytosol. FAS27, encoded by fas.
- D-3-hydroxy-C12-acyl-ACP-FAS => H2O + trans-delta-2-enoyl-C12-acyl-ACP-FAS in the cytosol. FAS28, encoded by fas.
- H+ + NADH + trans-delta-2-enoyl-C12-acyl-ACP-FAS => C12-acyl-ACP-FAS + NAD+ in the cytosol. FAS29, encoded by fas.
- C12-acyl-ACP-FAS + Malonyl-CoA => CoA + malonyl-C12-acyl-ACP-FAS in the cytosol. FAS30, encoded by fas.
- malonyl-C12-acyl-ACP-FAS => beta-keto-C14-acyl-ACP-FAS + CO2 in the cytosol. FAS31, encoded by fas.
- beta-keto-C14-acyl-ACP-FAS + H+ + NADPH => D-3-hydroxy-C14-acyl-ACP-FAS + NADP+ in the cytosol. FAS32, encoded by fas.
- D-3-hydroxy-C14-acyl-ACP-FAS => H2O + trans-delta-2-enoyl-C14-acyl-ACP-FAS in the cytosol. FAS33, encoded by fas.
- H+ + NADH + trans-delta-2-enoyl-C14-acyl-ACP-FAS => C14-acyl-ACP-FAS + NAD+ in the cytosol. FAS34, encoded by fas.
- C14-acyl-ACP-FAS + Malonyl-CoA => CoA + malonyl-C14-acyl-ACP-FAS in the cytosol. FAS35, encoded by fas.
- malonyl-C14-acyl-ACP-FAS => beta-keto-C16-acyl-ACP-FAS + CO2 in the cytosol. FAS36, encoded by fas.
- beta-keto-C16-acyl-ACP-FAS + H+ + NADPH => D-3-hydroxy-C16-acyl-ACP-FAS + NADP+ in the cytosol. FAS37, encoded by fas.
- D-3-hydroxy-C16-acyl-ACP-FAS => H2O + trans-delta-2-enoyl-C16-acyl-ACP-FAS in the cytosol. FAS38, encoded by fas.
- H+ + NADH + trans-delta-2-enoyl-C16-acyl-ACP-FAS => C16-acyl-ACP-FAS + NAD+ in the cytosol. FAS39, encoded by fas.
- C16-acyl-ACP-FAS + Malonyl-CoA => CoA + malonyl-C16-acyl-ACP-FAS in the cytosol. FAS40, encoded by fas.
- malonyl-C16-acyl-ACP-FAS => beta-keto-C18-acyl-ACP-FAS + CO2 in the cytosol. FAS41, encoded by fas.
- beta-keto-C18-acyl-ACP-FAS + H+ + NADPH => D-3-hydroxy-C18-acyl-ACP-FAS + NADP+ in the cytosol. FAS42, encoded by fas.
- D-3-hydroxy-C18-acyl-ACP-FAS => H2O + trans-delta-2-enoyl-C18-acyl-ACP-FAS in the cytosol. FAS43, encoded by fas.
- H+ + NADH + trans-delta-2-enoyl-C18-acyl-ACP-FAS => C18-acyl-ACP-FAS + NAD+ in the cytosol. FAS44, encoded by fas.
- C18-acyl-ACP-FAS + Malonyl-CoA => CoA + malonyl-C18-acyl-ACP-FAS in the cytosol. FAS45, encoded by fas.
- malonyl-C18-acyl-ACP-FAS => beta-keto-C20-acyl-ACP-FAS + CO2 in the cytosol. FAS46, encoded by fas.
- beta-keto-C20-acyl-ACP-FAS + H+ + NADPH => D-3-hydroxy-C20-acyl-ACP-FAS + NADP+ in the cytosol. FAS47, encoded by fas.
- D-3-hydroxy-C20-acyl-ACP-FAS => H2O + trans-delta-2-enoyl-C20-acyl-ACP-FAS in the cytosol. FAS48, encoded by fas.
- H+ + NADH + trans-delta-2-enoyl-C20-acyl-ACP-FAS => C20-acyl-ACP-FAS + NAD+ in the cytosol. FAS49, encoded by fas.
- C20-acyl-ACP-FAS + CoA => Acyl carrier protein fatty acid synthase complex + Eicosanoyl-CoA in the cytosol. FAS68, encoded by fas.
- Eicosanoyl-CoA + ATP + 2 H2O => AMP + Icosanoic acid + CoA + Diphosphate in the cytosol. FADD3411, encoded by fadD34 or fadD10 or fadD7 or fadD5 or fadD4 or fadD2 or fadD30 or fadD8 or Rv0852 or fadD14 or fadD21 or fadD36 or fadD6 or fadD12 or fadD25 or fadD24 or Rv1549 or fadD11 or fadD1 or fadD31 or fadD15 or fadD35 or fadD9 or fadD26 or fadD28 or fadD22 or fadD29 or fadD13 or fadD17 or fadD18 or fadD19 or fadD3 or fadD32 or fadD23.
- Icosanoic acid + ATP => icosanoyl AMP + Diphosphate in the cytosol. FADD282, encoded by fadD28.
- Eicosanoyl-CoA + CoA + FAD + H2O + NAD+ => Acetyl-CoA + FADH2 + H+ + NADH + Stearoyl-CoA in the cytosol. BO5, encoded by (fadE1 or fadE2 or Rv0215c or fadE4 or fadE5 or fadE6 or fadE7 or fadE9 or fadE10 or fadE12 or fadE13 or fadE15 or fadE16 or fadE18 or fadE17 or fadE20 or fadE21 or fadE22 or fadE24 or fadE23 or fadE25 or fadE31 or fadE32 or fadE33 or fadE34 or fadE36 or fadE35 or fadE8 or fadE19) and (echA1 or echA2 or echA3 or echA4 or echA5 or echA6 or echA7 or echA8 or echA9 or echA11 or echA10 or echA12 or echA13 or echA14 or echA15 or echA16 or echA17 or echA18 or Rv3374 or echA19 or echA21) and (fadB2 or fadB or fadB3 or fadB5 or fadB4) and (fadA2 or Rv0859 or fadA3 or fadA4 or fadA6).
- ATP + 2 H2O + Stearoyl-CoA => AMP + CoA + Stearate + Diphosphate in the cytosol. FADD3415, encoded by fadD34 or fadD10 or fadD7 or fadD5 or fadD4 or fadD2 or fadD30 or fadD8 or Rv0852 or fadD14 or fadD21 or fadD36 or fadD6 or fadD12 or fadD25 or fadD24 or Rv1549 or fadD11 or fadD1 or fadD31 or fadD15 or fadD35 or fadD9 or fadD26 or fadD28 or fadD22 or fadD29 or fadD13 or fadD17 or fadD18 or fadD19 or fadD3 or fadD32 or fadD23.
- ATP + Stearate <=> octadecanoyl AMP + Diphosphate in the cytosol. FADD281, encoded by mbtM.
- CoA + FAD + H2O + NAD+ + Stearoyl-CoA => Acetyl-CoA + FADH2 + H+ + NADH + Palmitoyl-CoA in the cytosol. BO6, encoded by (fadE1 or fadE2 or Rv0215c or fadE4 or fadE5 or fadE6 or fadE7 or fadE9 or fadE10 or fadE12 or fadE13 or fadE15 or fadE16 or fadE18 or fadE17 or fadE20 or fadE21 or fadE22 or fadE24 or fadE23 or fadE25 or fadE31 or fadE32 or fadE33 or fadE34 or fadE36 or fadE35 or fadE8 or fadE19) and (echA1 or echA2 or echA3 or echA4 or echA5 or echA6 or echA7 or echA8 or echA9 or echA11 or echA10 or echA12 or echA13 or echA14 or echA15 or echA16 or echA17 or echA18 or Rv3374 or echA19 or echA21) and (fadB2 or fadB or fadB3 or fadB5 or fadB4) and (fadA2 or Rv0859 or fadA3 or fadA4 or fadA6).
- CoA + FAD + H2O + NAD+ + Palmitoyl-CoA => Acetyl-CoA + FADH2 + H+ + NADH + Tetradecanoyl-CoA in the cytosol. BO7, encoded by (fadE1 or fadE2 or Rv0215c or fadE4 or fadE5 or fadE6 or fadE7 or fadE9 or fadE10 or fadE12 or fadE13 or fadE15 or fadE16 or fadE18 or fadE17 or fadE20 or fadE21 or fadE22 or fadE24 or fadE23 or fadE25 or fadE31 or fadE32 or fadE33 or fadE34 or fadE36 or fadE35 or fadE8 or fadE19) and (echA1 or echA2 or echA3 or echA4 or echA5 or echA6 or echA7 or echA8 or echA9 or echA11 or echA10 or echA12 or echA13 or echA14 or echA15 or echA16 or echA17 or echA18 or Rv3374 or echA19 or echA21) and (fadB2 or fadB or fadB3 or fadB5 or fadB4) and (fadA2 or Rv0859 or fadA3 or fadA4 or fadA6).
- CoA + FAD + H2O + NAD+ + Tetradecanoyl-CoA => Acetyl-CoA + Lauroyl-CoA + FADH2 + H+ + NADH in the cytosol. BO8, encoded by (fadE1 or fadE2 or Rv0215c or fadE4 or fadE5 or fadE6 or fadE7 or fadE9 or fadE10 or fadE12 or fadE13 or fadE15 or fadE16 or fadE18 or fadE17 or fadE20 or fadE21 or fadE22 or fadE24 or fadE23 or fadE25 or fadE31 or fadE32 or fadE33 or fadE34 or fadE36 or fadE35 or fadE8 or fadE19) and (echA1 or echA2 or echA3 or echA4 or echA5 or echA6 or echA7 or echA8 or echA9 or echA11 or echA10 or echA12 or echA13 or echA14 or echA15 or echA16 or echA17 or echA18 or Rv3374 or echA19 or echA21) and (fadB2 or fadB or fadB3 or fadB5 or fadB4) and (fadA2 or Rv0859 or fadA3 or fadA4 or fadA6).
- ATP + 2 H2O + Tetradecanoyl-CoA => AMP + CoA + Diphosphate + Tetradecanoic acid in the cytosol. FADD8, encoded by fadD34 or fadD10 or fadD7 or fadD5 or fadD4 or fadD2 or fadD30 or fadD8 or Rv0852 or fadD14 or fadD21 or fadD36 or fadD6 or fadD12 or fadD25 or fadD24 or Rv1549 or fadD11 or fadD1 or fadD31 or fadD15 or fadD35 or fadD9 or fadD26 or fadD28 or fadD22 or fadD29 or fadD13 or fadD17 or fadD18 or fadD19 or fadD3 or fadD32 or fadD23.
- Eicosanoyl-CoA + 34 sn-Glycerol 3-phosphate + hexacosanoyl-CoA + Tetracosanoyl-CoA + nonadecanoyl-COA + 2 Palmitoyl-CoA + 27 pentadecanoyl-CoA + Stearoyl-CoA => 34 1-Palmitoylglycerol 3-phosphate + 34 CoA in the cytosol. PLSB22, encoded by plsB2 or plsB1.
- 1-Palmitoylglycerol 3-phosphate + Tuberculosteroyl acp => Acyl-carrier protein + Phosphatidate in the cytosol. PLSC1, encoded by plsC or Rv2182c.
- 2 H+ + 2 NADH + Phosphatidate + Propanoyl-CoA => 1,2-Diacyl-sn-glycerol + CoA + 2 NAD+ + Orthophosphate in the cytosol. MNXR1417, encoded by Rv2252.
- 10 1,2-Diacyl-sn-glycerol + 10 H2O => Icosanoic acid + 2 Hexadecanoic acid + hexacosanoate + Tetracosanoic acid + 10 1-Acylglycerol + Nonadecanoic acid + 3 Stearate + Pentadecanoic acid in the cytosol. DAGD, no gene assigned.
- ATP + CoA + hexacosanoate => AMP + hexacosanoyl-CoA + Diphosphate in the cytosol. FADD345, encoded by fadD34 or fadD10 or fadD7 or fadD5 or fadD4 or fadD2 or fadD30 or fadD8 or Rv0852 or fadD14 or fadD21 or fadD36 or fadD6 or fadD12 or fadD25 or fadD24 or Rv1549 or fadD11 or fadD1 or fadD31 or fadD15 or fadD35 or fadD9 or fadD26 or fadD28 or fadD22 or fadD29 or fadD13 or fadD17 or fadD18 or fadD19 or fadD3 or fadD32 or fadD23.
- ATP + 2 H2O + hexacosanoyl-CoA => AMP + CoA + hexacosanoate + Diphosphate in the cytosol. FADD344, encoded by fadD34 or fadD10 or fadD7 or fadD5 or fadD4 or fadD2 or fadD30 or fadD8 or Rv0852 or fadD14 or fadD21 or fadD36 or fadD6 or fadD12 or fadD25 or fadD24 or Rv1549 or fadD11 or fadD1 or fadD31 or fadD15 or fadD35 or fadD9 or fadD26 or fadD28 or fadD22 or fadD29 or fadD13 or fadD17 or fadD18 or fadD19 or fadD3 or fadD32 or fadD23.
- CoA + FAD + H2O + hexacosanoyl-CoA + NAD+ => Acetyl-CoA + FADH2 + H+ + Tetracosanoyl-CoA + NADH in the cytosol. BO2, encoded by (fadE1 or fadE2 or Rv0215c or fadE4 or fadE5 or fadE6 or fadE7 or fadE9 or fadE10 or fadE12 or fadE13 or fadE15 or fadE16 or fadE18 or fadE17 or fadE20 or fadE21 or fadE22 or fadE24 or fadE23 or fadE25 or fadE31 or fadE32 or fadE33 or fadE34 or fadE36 or fadE35 or fadE8 or fadE19) and (echA1 or echA2 or echA3 or echA4 or echA5 or echA6 or echA7 or echA8 or echA9 or echA11 or echA10 or echA12 or echA13 or echA14 or echA15 or echA16 or echA17 or echA18 or Rv3374 or echA19 or echA21) and (fadB2 or fadB or fadB3 or fadB5 or fadB4) and (fadA2 or Rv0859 or fadA3 or fadA4 or fadA6).
- ATP + 2 H2O + Tetracosanoyl-CoA => AMP + CoA + Tetracosanoic acid + Diphosphate in the cytosol. FADD346, encoded by fadD34 or fadD10 or fadD7 or fadD5 or fadD4 or fadD2 or fadD30 or fadD8 or Rv0852 or fadD14 or fadD21 or fadD36 or fadD6 or fadD12 or fadD25 or fadD24 or Rv1549 or fadD11 or fadD1 or fadD31 or fadD15 or fadD35 or fadD9 or fadD26 or fadD28 or fadD22 or fadD29 or fadD13 or fadD17 or fadD18 or fadD19 or fadD3 or fadD32 or fadD23.
- ATP + Tetracosanoic acid => tetracosanoyl AMP + Diphosphate in the cytosol. FADD266, encoded by fadD26.
- ATP + CoA + Tetracosanoic acid => AMP + Tetracosanoyl-CoA + Diphosphate in the cytosol. FADD347, encoded by fadD34 or fadD10 or fadD7 or fadD5 or fadD4 or fadD2 or fadD30 or fadD8 or Rv0852 or fadD14 or fadD21 or fadD36 or fadD6 or fadD12 or fadD25 or fadD24 or Rv1549 or fadD11 or fadD1 or fadD31 or fadD15 or fadD35 or fadD9 or fadD26 or fadD28 or fadD22 or fadD29 or fadD13 or fadD17 or fadD18 or fadD19 or fadD3 or fadD32 or fadD23.
- CoA + FAD + H2O + Tetracosanoyl-CoA + NAD+ => Acetyl-CoA + Docosanoyl-CoA + FADH2 + H+ + NADH in the cytosol. BO3, encoded by (fadE1 or fadE2 or Rv0215c or fadE4 or fadE5 or fadE6 or fadE7 or fadE9 or fadE10 or fadE12 or fadE13 or fadE15 or fadE16 or fadE18 or fadE17 or fadE20 or fadE21 or fadE22 or fadE24 or fadE23 or fadE25 or fadE31 or fadE32 or fadE33 or fadE34 or fadE36 or fadE35 or fadE8 or fadE19) and (echA1 or echA2 or echA3 or echA4 or echA5 or echA6 or echA7 or echA8 or echA9 or echA11 or echA10 or echA12 or echA13 or echA14 or echA15 or echA16 or echA17 or echA18 or Rv3374 or echA19 or echA21) and (fadB2 or fadB or fadB3 or fadB5 or fadB4) and (fadA2 or Rv0859 or fadA3 or fadA4 or fadA6).
- 10 1-Palmitoylglycerol 3-phosphate + Eicosanoyl-CoA + hexacosanoyl-CoA + Tetracosanoyl-CoA + nonadecanoyl-COA + 2 Palmitoyl-CoA + pentadecanoyl-CoA + 3 Stearoyl-CoA => 10 CoA + 10 Phosphatidate in the cytosol. PLSC2, encoded by plsC or Rv2182c.
- 4-Hydroxybenzoate + 2 H+ + Tetracosanoic acid + 2 NADH => 2 H2O + 2 NAD+ + Phenolpentacosanoic acid in the cytosol. FADD222, encoded by fadD22 and pks1 and pks15.
- ATP + Phenolpentacosanoic acid => Phenolpentacosanoyl AMP + Diphosphate in the cytosol. FADD262, encoded by fadD26.
- 10 H2O + 10 1-Acylglycerol => Icosanoic acid + 10 Glycerol + 2 Hexadecanoic acid + hexacosanoate + Tetracosanoic acid + Nonadecanoic acid + 3 Stearate + Pentadecanoic acid in the cytosol. MAGD, encoded by Rv0183 or Rv2854.
- ATP + CoA + Nonadecanoic acid => AMP + nonadecanoyl-COA + Diphosphate in the cytosol. MNXR93286, encoded by fadD34 or fadD10 or fadD7 or fadD5 or fadD4 or fadD2 or fadD30 or fadD8 or Rv0852 or fadD14 or fadD21 or fadD36 or fadD6 or fadD12 or fadD25 or fadD24 or Rv1549 or fadD11 or fadD1 or fadD31 or fadD15 or fadD35 or fadD9 or fadD26 or fadD28 or fadD22 or fadD29 or fadD13 or fadD17 or fadD18 or fadD19 or fadD3 or fadD32 or fadD23.
- CoA + FAD + H2O + NAD+ + nonadecanoyl-COA => Acetyl-CoA + FADH2 + H+ + heptadecanoyl-CoA + NADH in the cytosol. FADE1, encoded by (fadE1 or fadE2 or Rv0215c or fadE4 or fadE5 or fadE6 or fadE7 or fadE9 or fadE10 or fadE12 or fadE13 or fadE15 or fadE16 or fadE18 or fadE17 or fadE20 or fadE21 or fadE22 or fadE24 or fadE23 or fadE25 or fadE31 or fadE32 or fadE33 or fadE34 or fadE36 or fadE35 or fadE8 or fadE19) and (echA1 or echA2 or echA3 or echA4 or echA5 or echA6 or echA7 or echA8 or echA9 or echA11 or echA10 or echA12 or echA13 or echA14 or echA15 or echA16 or echA17 or echA18 or Rv3374 or echA19 or echA21) and (fadB2 or fadB or fadB3 or fadB5 or fadB4) and (fadA2 or Rv0859 or fadA3 or fadA4 or fadA6).
- ATP + 2 H2O + heptadecanoyl-CoA => AMP + CoA + heptadecanoate + Diphosphate in the cytosol. FADD28, encoded by fadD34 or fadD10 or fadD7 or fadD5 or fadD4 or fadD2 or fadD30 or fadD8 or Rv0852 or fadD14 or fadD21 or fadD36 or fadD6 or fadD12 or fadD25 or fadD24 or Rv1549 or fadD11 or fadD1 or fadD31 or fadD15 or fadD35 or fadD9 or fadD26 or fadD28 or fadD22 or fadD29 or fadD13 or fadD17 or fadD18 or fadD19 or fadD3 or fadD32 or fadD23.
- CoA + FAD + H2O + heptadecanoyl-CoA + NAD+ => Acetyl-CoA + FADH2 + H+ + NADH + pentadecanoyl-CoA in the cytosol. FADE2, encoded by (fadE1 or fadE2 or Rv0215c or fadE4 or fadE5 or fadE6 or fadE7 or fadE9 or fadE10 or fadE12 or fadE13 or fadE15 or fadE16 or fadE18 or fadE17 or fadE20 or fadE21 or fadE22 or fadE24 or fadE23 or fadE25 or fadE31 or fadE32 or fadE33 or fadE34 or fadE36 or fadE35 or fadE8 or fadE19) and (echA1 or echA2 or echA3 or echA4 or echA5 or echA6 or echA7 or echA8 or echA9 or echA11 or echA10 or echA12 or echA13 or echA14 or echA15 or echA16 or echA17 or echA18 or Rv3374 or echA19 or echA21) and (fadB2 or fadB or fadB3 or fadB5 or fadB4) and (fadA2 or Rv0859 or fadA3 or fadA4 or fadA6).
- CoA + FAD + H2O + NAD+ + pentadecanoyl-CoA => Acetyl-CoA + FADH2 + H+ + NADH + tridecanoyl-CoA in the cytosol. FADE3, encoded by (fadE1 or fadE2 or Rv0215c or fadE4 or fadE5 or fadE6 or fadE7 or fadE9 or fadE10 or fadE12 or fadE13 or fadE15 or fadE16 or fadE18 or fadE17 or fadE20 or fadE21 or fadE22 or fadE24 or fadE23 or fadE25 or fadE31 or fadE32 or fadE33 or fadE34 or fadE36 or fadE35 or fadE8 or fadE19) and (echA1 or echA2 or echA3 or echA4 or echA5 or echA6 or echA7 or echA8 or echA9 or echA11 or echA10 or echA12 or echA13 or echA14 or echA15 or echA16 or echA17 or echA18 or Rv3374 or echA19 or echA21) and (fadB2 or fadB or fadB3 or fadB5 or fadB4) and (fadA2 or Rv0859 or fadA3 or fadA4 or fadA6).
- CoA + FAD + H2O + NAD+ + tridecanoyl-CoA => Acetyl-CoA + FADH2 + H+ + NADH + undecanoyl-CoA in the cytosol. FADE4, encoded by (fadE1 or fadE2 or Rv0215c or fadE4 or fadE5 or fadE6 or fadE7 or fadE9 or fadE10 or fadE12 or fadE13 or fadE15 or fadE16 or fadE18 or fadE17 or fadE20 or fadE21 or fadE22 or fadE24 or fadE23 or fadE25 or fadE31 or fadE32 or fadE33 or fadE34 or fadE36 or fadE35 or fadE8 or fadE19) and (echA1 or echA2 or echA3 or echA4 or echA5 or echA6 or echA7 or echA8 or echA9 or echA11 or echA10 or echA12 or echA13 or echA14 or echA15 or echA16 or echA17 or echA18 or Rv3374 or echA19 or echA21) and (fadB2 or fadB or fadB3 or fadB5 or fadB4) and (fadA2 or Rv0859 or fadA3 or fadA4 or fadA6).
- CoA + FAD + H2O + NAD+ + undecanoyl-CoA => Acetyl-CoA + FADH2 + H+ + NADH + Nonanoyl-CoA in the cytosol. FADE5, encoded by (fadE1 or fadE2 or Rv0215c or fadE4 or fadE5 or fadE6 or fadE7 or fadE9 or fadE10 or fadE12 or fadE13 or fadE15 or fadE16 or fadE18 or fadE17 or fadE20 or fadE21 or fadE22 or fadE24 or fadE23 or fadE25 or fadE31 or fadE32 or fadE33 or fadE34 or fadE36 or fadE35 or fadE8 or fadE19) and (echA1 or echA2 or echA3 or echA4 or echA5 or echA6 or echA7 or echA8 or echA9 or echA11 or echA10 or echA12 or echA13 or echA14 or echA15 or echA16 or echA17 or echA18 or Rv3374 or echA19 or echA21) and (fadB2 or fadB or fadB3 or fadB5 or fadB4) and (fadA2 or Rv0859 or fadA3 or fadA4 or fadA6).
- CoA + FAD + H2O + NAD+ + Nonanoyl-CoA => Acetyl-CoA + FADH2 + H+ + heptanoyl-CoA + NADH in the cytosol. FADE6, encoded by (fadE1 or fadE2 or Rv0215c or fadE4 or fadE5 or fadE6 or fadE7 or fadE9 or fadE10 or fadE12 or fadE13 or fadE15 or fadE16 or fadE18 or fadE17 or fadE20 or fadE21 or fadE22 or fadE24 or fadE23 or fadE25 or fadE31 or fadE32 or fadE33 or fadE34 or fadE36 or fadE35 or fadE8 or fadE19) and (echA1 or echA2 or echA3 or echA4 or echA5 or echA6 or echA7 or echA8 or echA9 or echA11 or echA10 or echA12 or echA13 or echA14 or echA15 or echA16 or echA17 or echA18 or Rv3374 or echA19 or echA21) and (fadB2 or fadB or fadB3 or fadB5 or fadB4) and (fadA2 or Rv0859 or fadA3 or fadA4 or fadA6).
- CoA + FAD + H2O + heptanoyl-CoA + NAD+ => Acetyl-CoA + FADH2 + H+ + NADH + Pentanoyl-CoA in the cytosol. FADE7, encoded by (fadE1 or fadE2 or Rv0215c or fadE4 or fadE5 or fadE6 or fadE7 or fadE9 or fadE10 or fadE12 or fadE13 or fadE15 or fadE16 or fadE18 or fadE17 or fadE20 or fadE21 or fadE22 or fadE24 or fadE23 or fadE25 or fadE31 or fadE32 or fadE33 or fadE34 or fadE36 or fadE35 or fadE8 or fadE19) and (echA1 or echA2 or echA3 or echA4 or echA5 or echA6 or echA7 or echA8 or echA9 or echA11 or echA10 or echA12 or echA13 or echA14 or echA15 or echA16 or echA17 or echA18 or Rv3374 or echA19 or echA21) and (fadB2 or fadB or fadB3 or fadB5 or fadB4) and (fadA2 or Rv0859 or fadA3 or fadA4 or fadA6).
- CoA + FAD + H2O + NAD+ + Pentanoyl-CoA => Acetyl-CoA + FADH2 + H+ + NADH + Propanoyl-CoA in the cytosol. FADE8, encoded by (fadE1 or fadE2 or Rv0215c or fadE4 or fadE5 or fadE6 or fadE7 or fadE9 or fadE10 or fadE12 or fadE13 or fadE15 or fadE16 or fadE18 or fadE17 or fadE20 or fadE21 or fadE22 or fadE24 or fadE23 or fadE25 or fadE31 or fadE32 or fadE33 or fadE34 or fadE36 or fadE35 or fadE8 or fadE19) and (echA1 or echA2 or echA3 or echA4 or echA5 or echA6 or echA7 or echA8 or echA9 or echA11 or echA10 or echA12 or echA13 or echA14 or echA15 or echA16 or echA17 or echA18 or Rv3374 or echA19 or echA21) and (fadB2 or fadB or fadB3 or fadB5 or fadB4) and (fadA2 or Rv0859 or fadA3 or fadA4 or fadA6).
- ATP + 2 H2O + pentadecanoyl-CoA => AMP + CoA + Diphosphate + Pentadecanoic acid in the cytosol. FADD342, encoded by fadD34 or fadD10 or fadD7 or fadD5 or fadD4 or fadD2 or fadD30 or fadD8 or Rv0852 or fadD14 or fadD21 or fadD36 or fadD6 or fadD12 or fadD25 or fadD24 or Rv1549 or fadD11 or fadD1 or fadD31 or fadD15 or fadD35 or fadD9 or fadD26 or fadD28 or fadD22 or fadD29 or fadD13 or fadD17 or fadD18 or fadD19 or fadD3 or fadD32 or fadD23.
- ATP + 2 H2O + nonadecanoyl-COA => AMP + CoA + Nonadecanoic acid + Diphosphate in the cytosol. FADD30, encoded by fadD34 or fadD10 or fadD7 or fadD5 or fadD4 or fadD2 or fadD30 or fadD8 or Rv0852 or fadD14 or fadD21 or fadD36 or fadD6 or fadD12 or fadD25 or fadD24 or Rv1549 or fadD11 or fadD1 or fadD31 or fadD15 or fadD35 or fadD9 or fadD26 or fadD28 or fadD22 or fadD29 or fadD13 or fadD17 or fadD18 or fadD19 or fadD3 or fadD32 or fadD23.
- ATP + 2 H2O + Palmitoyl-CoA => AMP + CoA + Hexadecanoic acid + Diphosphate in the cytosol. FADD3419, encoded by fadD34 or fadD10 or fadD7 or fadD5 or fadD4 or fadD2 or fadD30 or fadD8 or Rv0852 or fadD14 or fadD21 or fadD36 or fadD6 or fadD12 or fadD25 or fadD24 or Rv1549 or fadD11 or fadD1 or fadD31 or fadD15 or fadD35 or fadD9 or fadD26 or fadD28 or fadD22 or fadD29 or fadD13 or fadD17 or fadD18 or fadD19 or fadD3 or fadD32 or fadD23.
- Malonyl-[acyl-carrier protein] + Palmitoyl-CoA => beta-keto-C18-acyl-ACP + CO2 + CoA in the cytosol. FABH, encoded by fabH.
- beta-keto-C18-acyl-ACP + H+ + NADPH => D-3-hydroxy-C18-acyl-ACP + NADP+ in the cytosol. FABG1, encoded by fabG1 or fabG2 or fabG3 or fabG4 or Rv2766c.
- D-3-hydroxy-C18-acyl-ACP => H2O + trans-delta-2-enoyl-C18-acyl-ACP in the cytosol. HADA1, encoded by hadA and hadB and hadC.
- H+ + NADH + trans-delta-2-enoyl-C18-acyl-ACP => NAD+ + Octadecanoyl-[acyl-carrier protein] in the cytosol. INHA1, encoded by inhA.
- N6-Hydroxy-L-lysine + Octadecanoyl-[acyl-carrier protein] => Acyl-carrier protein + N6-Hydroxy-L-lysine coupled to octadecanoyl group in the cytosol. MBTK2, encoded by mbtK.
- Acetoacetate + H+ + N6-Hydroxy-L-lysine + N6-Hydroxy-L-lysine coupled to octadecanoyl group + NADH + Salicylate + L-Threonine => 6 H2O + Mycobactin with octadecanoyl group + NAD+ in the cytosol. MBTA2, encoded by mbtA and mbtB and mbtC and mbtD and mbtE and mbtF and Rv2377c.
- Malonyl-[acyl-carrier protein] + Octadecanoyl-[acyl-carrier protein] => Acyl-carrier protein + beta-keto-C20-acyl-ACP + CO2 in the cytosol. KASB1, encoded by kasB and kasA.
- beta-keto-C20-acyl-ACP + H+ + NADPH => D-3-hydroxy-C20-acyl-ACP + NADP+ in the cytosol. FABG2, encoded by fabG1 or fabG2 or fabG3 or fabG4 or Rv2766c.
- D-3-hydroxy-C20-acyl-ACP => H2O + trans-delta-2-enoyl-C20-acyl-ACP in the cytosol. HADA2, encoded by hadA and hadB and hadC.
- H+ + NADH + trans-delta-2-enoyl-C20-acyl-ACP => eicosanoyl-ACP + NAD+ in the cytosol. INHA2, encoded by inhA.
- FAD + Octadecanoyl-[acyl-carrier protein] => FADH2 + (2E)-Octadecenoyl-[acp] in the cytosol. MBTN, encoded by mbtN.
- N6-Hydroxy-L-lysine + (2E)-Octadecenoyl-[acp] => Acyl-carrier protein + N6-Hydroxy-L-lysine coupled to octadecenoyl group in the cytosol. MBTK1, encoded by mbtK.
- C20-acyl-ACP-FAS + Malonyl-CoA => CoA + malonyl-C20-acyl-ACP-FAS in the cytosol. FAS50, encoded by fas.
- malonyl-C20-acyl-ACP-FAS => beta-keto-C22-acyl-ACP-FAS + CO2 in the cytosol. FAS51, encoded by fas.
- beta-keto-C22-acyl-ACP-FAS + H+ + NADPH => D-3-hydroxy-C22-acyl-ACP-FAS + NADP+ in the cytosol. FAS52, encoded by fas.
- D-3-hydroxy-C22-acyl-ACP-FAS => H2O + trans-delta-2-enoyl-C22-acyl-ACP-FAS in the cytosol. FAS53, encoded by fas.
- H+ + NADH + trans-delta-2-enoyl-C22-acyl-ACP-FAS => C22-acyl-ACP-FAS + NAD+ in the cytosol. FAS54, encoded by fas.
- C22-acyl-ACP-FAS + CoA => Acyl carrier protein fatty acid synthase complex + Docosanoyl-CoA in the cytosol. FAS67, encoded by fas.
- C22-acyl-ACP-FAS + Malonyl-CoA => CoA + malonyl-C22-acyl-ACP-FAS in the cytosol. FAS55, encoded by fas.
- malonyl-C22-acyl-ACP-FAS => beta-keto-C24-acyl-ACP-FAS + CO2 in the cytosol. FAS56, encoded by fas.
- beta-keto-C24-acyl-ACP-FAS + H+ + NADPH => D-3-hydroxy-C24-acyl-ACP-FAS + NADP+ in the cytosol. FAS57, encoded by fas.
- D-3-hydroxy-C24-acyl-ACP-FAS => H2O + trans-delta-2-enoyl-C24-acyl-ACP-FAS in the cytosol. FAS58, encoded by fas.
- H+ + NADH + trans-delta-2-enoyl-C24-acyl-ACP-FAS => C24-acyl-ACP-FAS + NAD+ in the cytosol. FAS59, encoded by fas.
- C24-acyl-ACP-FAS + CoA => Acyl carrier protein fatty acid synthase complex + Tetracosanoyl-CoA in the cytosol. FAS66, encoded by fas.
- C24-acyl-ACP-FAS + Malonyl-CoA => CoA + malonyl-C24-acyl-ACP-FAS in the cytosol. FAS60, encoded by fas.
- malonyl-C24-acyl-ACP-FAS => beta-keto-C26-acyl-ACP-FAS + CO2 in the cytosol. FAS61, encoded by fas.
- beta-keto-C26-acyl-ACP-FAS + H+ + NADPH => D-3-hydroxy-C26-acyl-ACP-FAS + NADP+ in the cytosol. FAS62, encoded by fas.
- D-3-hydroxy-C26-acyl-ACP-FAS => H2O + trans-delta-2-enoyl-C26-acyl-ACP-FAS in the cytosol. FAS63, encoded by fas.
- H+ + NADH + trans-delta-2-enoyl-C26-acyl-ACP-FAS => C26-acyl-ACP-FAS + NAD+ in the cytosol. FAS64, encoded by fas.
- C26-acyl-ACP-FAS + CoA => Acyl carrier protein fatty acid synthase complex + hexacosanoyl-CoA in the cytosol. FAS65, encoded by fas.
- C18-acyl-ACP-FAS + CoA => Acyl carrier protein fatty acid synthase complex + Stearoyl-CoA in the cytosol. FAS69, encoded by fas.
- C16-acyl-ACP-FAS + CoA => Acyl carrier protein fatty acid synthase complex + Palmitoyl-CoA in the cytosol. FAS70, encoded by fas.
- 4-Hydroxybenzoate + Docosanoic acid + 2 H+ + 2 NADH => 2 H2O + 2 NAD+ + Phenoltricosanoic acid in the cytosol. FADD221, encoded by fadD22 and pks1 and pks15.
- ATP + Phenoltricosanoic acid => Phenoltricosanoyl AMP + Diphosphate in the cytosol. FADD261, encoded by fadD26.
- beta-keto-C22-acyl-ACP + H+ + NADPH => D-3-hydroxy-C22-acyl-ACP + NADP+ in the cytosol. FABG3, encoded by fabG1 or fabG2 or fabG3 or fabG4 or Rv2766c.
- D-3-hydroxy-C22-acyl-ACP => H2O + trans-delta-2-enoyl-C22-acyl-ACP in the cytosol. HADA3, encoded by hadA and hadB and hadC.
- H+ + NADH + trans-delta-2-enoyl-C22-acyl-ACP => docosanoyl-ACP + NAD+ in the cytosol. INHA3, encoded by inhA.
- docosanoyl-ACP + H+ + Malonyl-CoA + NADH => D-3-hydroxy-C24-acyl-ACP + CO2 + CoA + NAD+ in the cytosol. PPSA3, encoded by ppsA.
- D-3-hydroxy-C24-acyl-ACP + H+ + Malonyl-CoA + NADH => 3,5-dihydroxy-C26-acyl-ACP + CO2 + CoA + NAD+ in the cytosol. PPSB3, encoded by ppsB.
- 3,5-dihydroxy-C26-acyl-ACP + 2 H+ + Malonyl-CoA + 2 NADH => 5,7-dihydroxy-C28-acyl-ACP + CO2 + CoA + H2O + 2 NAD+ in the cytosol. PPSC3, encoded by ppsC.
- 5,7-dihydroxy-C28-acyl-ACP + 2 H+ + (S)-Methylmalonyl-CoA + 2 NADH => 2-methyl-7,9-dihydroxy-C31-acyl-ACP + CO2 + CoA + H2O + 2 NAD+ in the cytosol. PPSD1, encoded by ppsD and Rv2953.
- 2-methyl-7,9-dihydroxy-C31-acyl-ACP + (S)-Methylmalonyl-CoA => 2,4-dimethyl-3-keto-9,11-dihydroxy-C34-acyl-ACP + CO2 + CoA in the cytosol. PPSE1, encoded by ppsE.
- 2,4-dimethyl-3-keto-9,11-dihydroxy-C34-acyl-ACP + H2O => 2,4-dimethyl-3-keto-9,11-dihydroxy-C34-acid + Acyl-carrier protein in the cytosol. TESA1, encoded by tesA.
- 2,4-dimethyl-3-keto-9,11-dihydroxy-C34-acid => CO2 + phthiodiolone-C33-3-keto in the cytosol. PTHIO1, no gene assigned.
- 0.04 phthiodiolone-C32-2-keto + 0.33 phthiodiolone-C33-3-keto + 0.06 phthiodiolone-C34-2-keto + 0.57 phthiodiolone-C35-3-keto => phthiodiolone lumped compound in the cytosol. PTHIO5, no gene assigned.
- 2 Mycocerosoyl ACP lumped compound + phthiodiolone lumped compound => 2 Acyl-carrier protein + phthiodiolone dimycocerosate DIMB in the cytosol. PAPA51, encoded by papA5.
- phthiodiolone dimycocerosate DIMB => phthiodiolone dimycocerosate DIMB membrane associated in the cytosol. MMPL72, encoded by mmpL7 and drrA and drrB and drrC and lppX.
- H+ + NADPH + phthiodiolone dimycocerosate DIMB => NADP+ + phthiotriol dimycocerosate in the cytosol. PTTDIM, encoded by Rv2951c.
- S-Adenosyl-L-methionine + phthiotriol dimycocerosate => S-Adenosyl-L-homocysteine + phthiodiocerol dimycocerosate DIMA in the cytosol. DIMA, encoded by Rv2952.
- 2-methyl-7,9-dihydroxy-C31-acyl-ACP + Malonyl-CoA => 4-methyl-3-keto-9,11-dihydroxy-C33-acyl-ACP + CO2 + CoA in the cytosol. PPSE3, encoded by ppsE.
- 4-methyl-3-keto-9,11-dihydroxy-C33-acyl-ACP + H2O => 4-methyl-3-keto-9,11-dihydroxy-C33-acid + Acyl-carrier protein in the cytosol. TESA3, encoded by tesA.
- 4-methyl-3-keto-9,11-dihydroxy-C33-acid => CO2 + phthiodiolone-C32-2-keto in the cytosol. PTHIO3, no gene assigned.
- D-3-hydroxy-C24-acyl-ACP => H2O + trans-delta-2-enoyl-C24-acyl-ACP in the cytosol. HADA4, encoded by hadA and hadB and hadC.
- H+ + NADH + trans-delta-2-enoyl-C24-acyl-ACP => tetracosanoyl-ACP + NAD+ in the cytosol. MNXR64022, encoded by inhA.